# Cardiolipin Biosynthesis CL(18:2(9Z,12Z)/18:1(9Z)/18:4(6Z,9Z,12Z,15Z)/22:5(4Z,7Z,10Z,13Z,16Z)) (PW300886)

Organism: Mus musculus
Category: Metabolic
Propagated by homology from PW219173

## Description
Cardiolipin (CL) is an important component of the inner mitochondrial membrane where it constitutes about 20% of the total lipid composition. It is essential for the optimal function of numerous enzymes that are involved in mitochondrial energy metabolism (Wikipedia). Cardiolipin biosynthesis occurs mainly in the mitochondria, but there also exists an alternative synthesis route for CDP-diacylglycerol that takes place in the endoplasmic reticulum. This second route may supplement this pathway. All membrane-localized enzymes are coloured dark green in the image. First, dihydroxyacetone phosphate (or glycerone phosphate) from glycolysis is used by the cytosolic enzyme glycerol-3-phosphate dehydrogenase [NAD(+)] to synthesize sn-glycerol 3-phosphate. Second, the mitochondrial outer membrane enzyme glycerol-3-phosphate acyltransferase esterifies an acyl-group to the sn-1 position of sn-glycerol 3-phosphate to form 1-acyl-sn-glycerol 3-phosphate (lysophosphatidic acid or LPA). Third, the enzyme 1-acyl-sn-glycerol-3-phosphate acyltransferase converts LPA into phosphatidic acid (PA or 1,2-diacyl-sn-glycerol 3-phosphate) by esterifying an acyl-group to the sn-2 position of the glycerol backbone. PA is then transferred to the inner mitochondrial membrane to continue cardiolipin synthesis. Fourth, magnesium-dependent phosphatidate cytidylyltransferase catalyzes the conversion of PA into CDP-diacylglycerol. Fifth, CDP-diacylglycerol--glycerol-3-phosphate 3-phosphatidyltransferase synthesizes phosphatidylglycerophosphate (PGP). Sixth, phosphatidylglycerophosphatase and protein-tyrosine phosphatase dephosphorylates PGP to form phosphatidylglycerol (PG). Last, cardiolipin synthase catalyzes the synthesis of cardiolipin by transferring a phosphatidyl group from a second CDP-diacylglycerol to PG. It requires a divalent metal cation cofactor.

## Reactions among these elements
1. Dihydroxyacetone phosphate + NADH => Glycerol 3-phosphate + NAD; catalyst: Glycerol-3-phosphate dehydrogenase [NAD(+)], cytoplasmic (Gpd1)
2. Linoleoyl-CoA + Glycerol 3-phosphate => Coenzyme A + LysoPA(18:2(9Z,12Z)/0:0); catalyst: Glycerol-3-phosphate acyltransferase (Gpam), glycerol-3-phosphate acyltransferase
3. LysoPA(18:2(9Z,12Z)/0:0) + Oleoyl-CoA => PA(18:2(9Z,12Z)/18:1(9Z)) + Coenzyme A; catalyst: 1-Acyl-sn-glycerol-3-phosphate acyltransferase epsilon (Agpat5)
4. Cytidine triphosphate + PA(18:2(9Z,12Z)/18:1(9Z)) => Pyrophosphate + CDP-DG(18:2(9Z,12Z)/18:1(9Z)); catalyst: Phosphatidate cytidylyltransferase 2 (Cds2)
5. CDP-DG(18:2(9Z,12Z)/18:1(9Z)) + Glycerol 3-phosphate => PGP(18:2(9Z,12Z)/18:1(9Z)) + Cytidine monophosphate; catalyst: CDP-diacylglycerol--glycerol-3-phosphate 3-phosphatidyltransferase, mitochondrial (Pgs1)

## Proteins
Glycerol-3-phosphate dehydrogenase [NAD(+)], cytoplasmic (Gpd1, P13707); Glycerol-3-phosphate dehydrogenase [NAD(+)], cytoplasmic (Gpd1, Q5DTS5); 1-Acyl-sn-glycerol-3-phosphate acyltransferase epsilon (Agpat5, Q9D1E8); 1-acyl-sn-glycerol-3-phosphate acyltransferase epsilon (Agpat5, Q8CGN6); Phosphatidate cytidylyltransferase 2 (Cds2, Q99L43); Phosphatidate cytidylyltransferase 2 (Cds2, Q6NSU1); CDP-diacylglycerol--glycerol-3-phosphate 3-phosphatidyltransferase, mitochondrial (Pgs1, Q8BHF7); CDP-diacylglycerol--glycerol-3-phosphate 3-phosphatidyltransferase, mitochondrial (Pgs1, Q8R4R7); Phosphatidylglycerophosphatase and protein-tyrosine phosphatase 1 (Ptpmt1, Q66GT5); Phosphatidylglycerophosphatase and protein-tyrosine phosphatase 1 (Ptpmt1, Q9D622); Glycerol-3-phosphate acyltransferase; Cardiolipin synthase

## Genes in the diagram
Gpam, Crls1

## Metabolites
CDP-DG(18:2(9Z,12Z)/18:1(9Z)); Coenzyme A; Cytidine monophosphate; Cytidine triphosphate; Dihydroxyacetone phosphate; Glycerol 3-phosphate; Hydrogen Ion; Linoleoyl-CoA; LysoPA(18:2(9Z,12Z)/0:0); NAD; NADH; Oleoyl-CoA; PA(18:2(9Z,12Z)/18:1(9Z)); PG(16:0/16:0); PGP(18:2(9Z,12Z)/18:1(9Z)); Phosphate; Pyrophosphate; Water